BiGGr 562_11345: Transport, Inner Membrane (part 1 of 2)
Organism: Escherichia coli (genome 562.11345)
301 reactions and 265 genes.
The model file names no subsystems; reactions are grouped by the subsystem or pathway that their identifiers have in BiGG, VMH, KEGG or MetaCyc, so a group may be only a fragment of its pathway.

1. sucrose transport via PEP:Pyr  (periplasm) (SUCptspp)
   phosphonatoenolpyruvate [cytosol] + sucrose [periplasm] -> pyruvate [cytosol] + sucrose 6(F)-phosphate(2-) [cytosol]
   Genes: ECHADIGB_02407 and ECHADIGB_02409 and ECHADIGB_02408 and ECHADIGB_02396

2. pyruvate reversible transport via proton symport (periplasm) (PYRt2rpp)
   hydron [periplasm] + pyruvate [periplasm] <-> hydron [cytosol] + pyruvate [cytosol]

3. 2-oxoglutarate reversible transport via symport (periplasm) (AKGt2rpp)
   2-oxoglutarate(2-) [periplasm] + hydron [periplasm] <-> 2-oxoglutarate(2-) [cytosol] + hydron [cytosol]
   Genes: ECHADIGB_02238

4. L-tryptophan reversible transport via proton symport (periplasm) (TRPt2rpp)
   hydron [periplasm] + L-tryptophan zwitterion [periplasm] <-> hydron [cytosol] + L-tryptophan zwitterion [cytosol]
   Genes: ECHADIGB_01639 or ECHADIGB_01018 or ECHADIGB_00196

5. L-tyrosine reversible transport via proton symport (periplasm) (TYRt2rpp)
   hydron [periplasm] + L-tyrosine [periplasm] <-> hydron [cytosol] + L-tyrosine [cytosol]
   Genes: ECHADIGB_03096 or ECHADIGB_00196

6. L-arabinose transport via proton symport (periplasm) (ARBt2rpp)
   aldehydo-L-arabinose [periplasm] + hydron [periplasm] <-> aldehydo-L-arabinose [cytosol] + hydron [cytosol]
   Genes: ECHADIGB_01979

7. L-arabinose transport via proton antiport (periplasm) (ARBt3ipp)
   aldehydo-L-arabinose [cytosol] + hydron [periplasm] -> aldehydo-L-arabinose [periplasm] + hydron [cytosol]
   Genes: ECHADIGB_03752

8. L-arabinose transport via ABC system (periplasm) (ARBabcpp), EC 3.6.3.17
   aldehydo-L-arabinose [periplasm] + ATP(4-) [cytosol] + water [cytosol] -> ADP(3-) [cytosol] + aldehydo-L-arabinose [cytosol] + hydron [cytosol] + hydrogenphosphate [cytosol]
   Genes: ECHADIGB_03105 and ECHADIGB_03102 and ECHADIGB_03103

9. adenine transport via proton symport (reversible) (periplasm) (ADEt2rpp)
   adenine [periplasm] + hydron [periplasm] <-> adenine [cytosol] + hydron [cytosol]
   Genes: ECHADIGB_01129 or ECHADIGB_01013 or ECHADIGB_01064

10. allantoin transport in via proton symport (periplasm) (ALLTNt2rpp)
   1-(5-hydroxy-2-oxo-2,3-dihydroimidazol-4-yl)urea [periplasm] + hydron [periplasm] <-> 1-(5-hydroxy-2-oxo-2,3-dihydroimidazol-4-yl)urea [cytosol] + hydron [cytosol]
   Genes: ECHADIGB_04944

11. L-asparagine reversible transport via proton symport (periplasm) (ASNt2rpp)
   L-asparagine [periplasm] + hydron [periplasm] <-> L-asparagine [cytosol] + hydron [cytosol]
   Genes: ECHADIGB_03670

12. L-fucose transport via proton symport (periplasm) (FUCtpp)
   alpha-L-fucose [periplasm] + hydron [periplasm] <-> alpha-L-fucose [cytosol] + hydron [cytosol]
   Genes: ECHADIGB_02020

13. D-galactarte transport via proton symport, reversible (periplasm) (GALCTt2rpp)
   galactarate(2-) [periplasm] + hydron [periplasm] <-> galactarate(2-) [cytosol] + hydron [cytosol]
   Genes: ECHADIGB_02032 or ECHADIGB_01679

14. acetate reversible transport via proton symport (periplasm) (ACt2rpp)
   acetate [periplasm] + hydron [periplasm] <-> acetate [cytosol] + hydron [cytosol]
   Genes: ECHADIGB_00297

15. 2-dehydro-3-deoxy-D-gluconate transport via proton symport, reversible (periplasm) (DDGLCNt2rpp)
   2-dehydro-3-deoxy-D-gluconate [periplasm] + hydron [periplasm] <-> 2-dehydro-3-deoxy-D-gluconate [cytosol] + hydron [cytosol]
   Genes: ECHADIGB_00806

16. L-carnitine outward transport (H+ antiport) (CRNt2rpp)
   (R)-carnitine [periplasm] + hydron [periplasm] <-> (R)-carnitine [cytosol] + hydron [cytosol]
   Genes: ECHADIGB_00584

17. D-carnitine outward transport (H+ antiport) (CRNDt2rpp)
   (S)-carnitine [periplasm] + hydron [periplasm] <-> (S)-carnitine [cytosol] + hydron [cytosol]
   Genes: ECHADIGB_00584

18. L-carnitine/D-carnitine antiporter (periplasm) (CRNt8pp)
   (S)-carnitine [cytosol] + (R)-carnitine [periplasm] -> (S)-carnitine [periplasm] + (R)-carnitine [cytosol]
   Genes: ECHADIGB_00266

19. D-carnitine transport via ABC system (periplasm) (CRNDabcpp)
   ATP(4-) [cytosol] + (S)-carnitine [periplasm] + water [cytosol] -> ADP(3-) [cytosol] + (S)-carnitine [cytosol] + hydron [cytosol] + hydrogenphosphate [cytosol]
   Genes: ECHADIGB_02147 and ECHADIGB_02149 and ECHADIGB_02148

20. cronobetaine outward transport (H+ antiport) (CTBTt2rpp)
   (E)-4-(trimethylammonio)but-2-enoate [periplasm] + hydron [periplasm] <-> (E)-4-(trimethylammonio)but-2-enoate [cytosol] + hydron [cytosol]
   Genes: ECHADIGB_00584

21. phenylacetaldehyde reversible transport via proton symport (periplasm) (PACALDt2rpp)
   hydron [periplasm] + phenylacetaldehyde [periplasm] <-> hydron [cytosol] + phenylacetaldehyde [cytosol]

22. L-lactate reversible transport via proton symport (periplasm) (L_LACt2rpp)
   hydron [periplasm] + (S)-lactate [periplasm] <-> hydron [cytosol] + (S)-lactate [cytosol]
   Genes: ECHADIGB_01178

23. Indole transport via proton symport, irreversible (periplasm) (INDOLEt2pp)
   hydron [cytosol] + 3H-indole [cytosol] -> hydron [periplasm] + 3H-indole [periplasm]
   Genes: ECHADIGB_01539 and ECHADIGB_01541 and ECHADIGB_01761

24. succinate transport via proton symport (2 H) (periplasm) (SUCCt2_2pp)
   2 hydron [periplasm] + succinate(2-) [periplasm] -> 2 hydron [cytosol] + succinate(2-) [cytosol]
   Genes: ECHADIGB_01256 or ECHADIGB_00297

25. L-proline reversible transport via proton symport (periplasm) (PROt2rpp)
   hydron [periplasm] + L-proline [periplasm] <-> hydron [cytosol] + L-proline [cytosol]
   Genes: ECHADIGB_00584 or ECHADIGB_05063

26. D-fructuronate transport via proton symport, reversible (periplasm) (FRUURt2rpp)
   D-fructofuranuronate [periplasm] + hydron [periplasm] <-> D-fructofuranuronate [cytosol] + hydron [cytosol]
   Genes: ECHADIGB_00393

27. D-glycerate transport via proton symport, reversible (periplasm) (GLYCAt2rpp)
   D-glycerate [periplasm] + hydron [periplasm] <-> D-glycerate [cytosol] + hydron [cytosol]
   Genes: ECHADIGB_01679 or ECHADIGB_02032

28. L-glutamate transport via proton symport, reversible (periplasm) (GLUt2rpp)
   L-glutamate(1-) [periplasm] + hydron [periplasm] <-> L-glutamate(1-) [cytosol] + hydron [cytosol]
   Genes: ECHADIGB_00620

29. 4-aminobutyrate/glutamate antiport (periplasm) (GLUABUTt7pp)
   gamma-aminobutyric acid [cytosol] + L-glutamate(1-) [periplasm] <-> gamma-aminobutyric acid [periplasm] + L-glutamate(1-) [cytosol]
   Genes: ECHADIGB_03715

30. 4-aminobutyrate transport in via proton symport (periplasm) (ABUTt2pp)
   gamma-aminobutyric acid [periplasm] + hydron [periplasm] -> gamma-aminobutyric acid [cytosol] + hydron [cytosol]
   Genes: ECHADIGB_02165

31. 3-hydroxycinnamic acid transport via proton symport, reversible (periplasm) (HCINNMt2rpp)
   trans-3-coumarate [periplasm] + hydron [periplasm] <-> trans-3-coumarate [cytosol] + hydron [cytosol]
   Genes: ECHADIGB_05109

32. L-histidine reversible transport via proton symport (periplasm) (HISt2rpp)
   hydron [periplasm] + L-histidine zwitterion [periplasm] <-> hydron [cytosol] + L-histidine zwitterion [cytosol]
   Genes: ECHADIGB_00196

33. D-galacturonate transport via proton symport, reversible (periplasm) (GALURt2rpp)
   aldehydo-D-galacturonate [periplasm] + hydron [periplasm] <-> aldehydo-D-galacturonate [cytosol] + hydron [cytosol]
   Genes: ECHADIGB_01708

34. D-gluconate transport via proton symport, reversible (periplasm) (GLCNt2rpp)
   D-gluconate [periplasm] + hydron [periplasm] <-> D-gluconate [cytosol] + hydron [cytosol]
   Genes: ECHADIGB_00393 or ECHADIGB_01382 or ECHADIGB_01410

35. D-glucarate transport via proton symport, reversible (periplasm) (GLCRt2rpp)
   D-glucarate(2-) [periplasm] + hydron [periplasm] <-> D-glucarate(2-) [cytosol] + hydron [cytosol]
   Genes: ECHADIGB_01679 or ECHADIGB_02032

36. 3-phenylpropionate transport via proton symport, reversible (periplasm) (PPPNt2rpp)
   hydron [periplasm] + 3-phenylpropionate [periplasm] <-> hydron [cytosol] + 3-phenylpropionate [cytosol]
   Genes: ECHADIGB_02290

37. D-glucuronate transport via proton symport, reversible (periplasm) (GLCURt2rpp)
   D-glucopyranuronate [periplasm] + hydron [periplasm] <-> D-glucopyranuronate [cytosol] + hydron [cytosol]
   Genes: ECHADIGB_00806 or ECHADIGB_01708

38. glycolate transport via proton symport, reversible (periplasm) (GLYCLTt2rpp)
   glycolate [periplasm] + hydron [periplasm] <-> glycolate [cytosol] + hydron [cytosol]
   Genes: ECHADIGB_01178

39. 3-(3-hydroxyphenyl)propionate transport via proton symport, reversible (periplasm) (HPPPNt2rpp)
   3-(3-hydroxyphenyl)propanoate [periplasm] + hydron [periplasm] <-> 3-(3-hydroxyphenyl)propanoate [cytosol] + hydron [cytosol]
   Genes: ECHADIGB_05109

40. D-lactate transport via proton symport (periplasm) (D_LACt2pp)
   hydron [periplasm] + (R)-lactate [periplasm] <-> hydron [cytosol] + (R)-lactate [cytosol]
   Genes: ECHADIGB_01178

41. L-phenylalanine reversible transport via proton symport (periplasm) (PHEt2rpp)
   hydron [periplasm] + L-phenylalanine zwitterion [periplasm] <-> hydron [cytosol] + L-phenylalanine zwitterion [cytosol]
   Genes: ECHADIGB_04898 or ECHADIGB_00196

42. 5-Methylthio-D-ribose transport via proton symport (periplasm) (5MTRtpp)
   S-methyl-5-thio-D-ribofuranose [cytosol] + hydron [cytosol] -> S-methyl-5-thio-D-ribofuranose [periplasm] + hydron [periplasm]

43. thymidine transport in via proton symport (periplasm) (THMDt2pp)
   hydron [periplasm] + thymidine [periplasm] -> hydron [cytosol] + thymidine [cytosol]
   Genes: ECHADIGB_01835 or ECHADIGB_02431

44. 3-hydroxypropionate transport via proton symport (periplasm) (3HPPtpp)
   3-hydroxypropionate [cytosol] + hydron [cytosol] -> 3-hydroxypropionate [periplasm] + hydron [periplasm]

45. D-xylose transport in via proton symport (periplasm) (XYLt2pp)
   hydron [periplasm] + D-xylopyranose [periplasm] -> hydron [cytosol] + D-xylopyranose [cytosol]
   Genes: ECHADIGB_00667

46. p-aminobenzoyl glutamate:H+ symporter (4ABZGLUtr)
   N-(4-aminobenzoyl)-L-glutamate [periplasm] + hydron [periplasm] <-> N-(4-aminobenzoyl)-L-glutamate [cytosol] + hydron [cytosol]
   Genes: ECHADIGB_03597

47. Xanthosine transport via proton symport (periplasm) (XTSNt2rpp)
   hydron [periplasm] + xanthosine [periplasm] <-> hydron [cytosol] + xanthosine [cytosol]
   Genes: GAP

48. acetoacetate transport via proton symport  (periplasm) (ACACt2pp)
   acetoacetate [periplasm] + hydron [periplasm] <-> acetoacetate [cytosol] + hydron [cytosol]
   Genes: GAP

49. Butyrate transport via proton symport, reversible (periplasm) (BUTt2rpp)
   butyrate [periplasm] + hydron [periplasm] <-> butyrate [cytosol] + hydron [cytosol]
   Genes: GAP

50. L-idonate transport via proton symport, reversible (periplasm) (IDONt2rpp), EC 3.6.3
   hydron [periplasm] + L-idonate [periplasm] <-> hydron [cytosol] + L-idonate [cytosol]
   Genes: GAP

51. hexanoate transport via proton symport, reversible (periplasm) (HEXt2rpp)
   hydron [periplasm] + hexanoate [periplasm] <-> hydron [cytosol] + hexanoate [cytosol]
   Genes: GAP

52. 5-Dehydro-D-gluconate transport via proton symport, reversible (periplasm) (5DGLCNt2rpp)
   5-dehydro-D-gluconate [periplasm] + hydron [periplasm] <-> 5-dehydro-D-gluconate [cytosol] + hydron [cytosol]
   Genes: GAP

53. N-acetylneuraminate proton symport (periplasm) (ACNAMt2pp)
   N-acetyl-beta-neuraminate [periplasm] + hydron [periplasm] -> N-acetyl-beta-neuraminate [cytosol] + hydron [cytosol]
   Genes: ECHADIGB_01581

54. adenosine transport in via proton symport (periplasm) (ADNt2pp)
   adenosine [periplasm] + hydron [periplasm] -> adenosine [cytosol] + hydron [cytosol]
   Genes: ECHADIGB_01835 or ECHADIGB_02431

55. L-aspartate transport in via proton symport (periplasm) (ASPt2pp)
   L-aspartate(1-) [periplasm] + hydron [periplasm] -> L-aspartate(1-) [cytosol] + hydron [cytosol]
   Genes: ECHADIGB_00620

56. succinate:aspartate antiporter (periplasm) (SUCASPtpp)
   L-aspartate(1-) [periplasm] + succinate(2-) [cytosol] <-> L-aspartate(1-) [cytosol] + succinate(2-) [periplasm]
   Genes: ECHADIGB_00555 or ECHADIGB_00571 or ECHADIGB_04850

57. L-aspartate uptake via facillitated diffusion (ASPtpp)
   L-aspartate(1-) [periplasm] <-> L-aspartate(1-) [cytosol]
   Genes: ECHADIGB_03884

58. succinate:fumarate antiporter (periplasm) (SUCFUMtpp)
   fumarate(2-) [periplasm] + succinate(2-) [cytosol] <-> fumarate(2-) [cytosol] + succinate(2-) [periplasm]
   Genes: ECHADIGB_00571 or ECHADIGB_04850 or ECHADIGB_00555

59. fumarate transport via diffusion in (periplasm) (FUMt1pp)
   fumarate(2-) [periplasm] <-> fumarate(2-) [cytosol]
   Genes: ECHADIGB_03884

60. Tartrate/succinate antiporter (periplasm) (TARTRt7pp)
   succinate(2-) [cytosol] + L-tartrate(2-) [periplasm] <-> succinate(2-) [periplasm] + L-tartrate(2-) [cytosol]
   Genes: ECHADIGB_01739

61. Succintate transport via proton symport (3 H) (periplasm) (SUCCt2_3pp)
   3 hydron [periplasm] + succinate(2-) [periplasm] -> 3 hydron [cytosol] + succinate(2-) [cytosol]
   Genes: ECHADIGB_00571 or ECHADIGB_00555

62. Citrate transport via succinate antiport (periplasm) (CITt7pp)
   citrate(3-) [periplasm] + succinate(2-) [cytosol] -> citrate(3-) [cytosol] + succinate(2-) [periplasm]
   Genes: ECHADIGB_04859

63. citrate transport out via proton antiport (periplasm) (CITt3pp)
   citrate(3-) [cytosol] + hydron [periplasm] -> citrate(3-) [periplasm] + hydron [cytosol]

64. succinate:malate antiporter (periplasm) (SUCMALtpp)
   (S)-malate(2-) [periplasm] + succinate(2-) [cytosol] <-> (S)-malate(2-) [cytosol] + succinate(2-) [periplasm]
   Genes: ECHADIGB_00555 or ECHADIGB_00571 or ECHADIGB_04850

65. L-malate transport out via proton antiport (periplasm) (MALt3pp)
   hydron [periplasm] + (S)-malate(2-) [cytosol] -> hydron [cytosol] + (S)-malate(2-) [periplasm]

66. Malate transport via proton symport (2 H) (periplasm) (MALt2_2pp)
   2 hydron [periplasm] + (S)-malate(2-) [periplasm] -> 2 hydron [cytosol] + (S)-malate(2-) [cytosol]
   Genes: ECHADIGB_01256

67. Malate transport via proton symport (3 H) (periplasm) (MALt2_3pp)
   3 hydron [periplasm] + (S)-malate(2-) [periplasm] -> 3 hydron [cytosol] + (S)-malate(2-) [cytosol]
   Genes: ECHADIGB_00571 or ECHADIGB_00555

68. succinate:D-tartrate antiporter (periplasm) (SUCTARTtpp)
   succinate(2-) [cytosol] + D-tartrate(2-) [periplasm] <-> succinate(2-) [periplasm] + D-tartrate(2-) [cytosol]
   Genes: ECHADIGB_00571

69. succinate transport via diffusion in (periplasm) (SUCCt1pp)
   succinate(2-) [periplasm] <-> succinate(2-) [cytosol]
   Genes: ECHADIGB_03884

70. Aspartate transport via proton symport (2 H) (periplasm) (ASPt2_2pp)
   L-aspartate(1-) [periplasm] + 2 hydron [periplasm] -> L-aspartate(1-) [cytosol] + 2 hydron [cytosol]
   Genes: ECHADIGB_01256

71. L-asparate transport via proton symport (3 H) (periplasm) (ASPt2_3pp)
   L-aspartate(1-) [periplasm] + 3 hydron [periplasm] -> L-aspartate(1-) [cytosol] + 3 hydron [cytosol]
   Genes: ECHADIGB_00555 or ECHADIGB_00571

72. deoxyguanosine transport in via proton symport (periplasm) (DGSNt2pp)
   2'-deoxyguanosine [periplasm] + hydron [periplasm] -> 2'-deoxyguanosine [cytosol] + hydron [cytosol]
   Genes: ECHADIGB_01835

73. deoxyinosine transport in via proton symport (periplasm) (DINSt2pp)
   2'-deoxyinosine [periplasm] + hydron [periplasm] -> 2'-deoxyinosine [cytosol] + hydron [cytosol]
   Genes: ECHADIGB_01835

74. deoxyuridine transport in via proton symport (periplasm) (DURIt2pp)
   2'-deoxyuridine [periplasm] + hydron [periplasm] -> 2'-deoxyuridine [cytosol] + hydron [cytosol]
   Genes: ECHADIGB_02431 or ECHADIGB_01835

75. D-galactose transport in via proton symport (periplasm) (GALt2pp)
   alpha-D-galactose [periplasm] + hydron [periplasm] -> alpha-D-galactose [cytosol] + hydron [cytosol]
   Genes: ECHADIGB_01856

76. Fumarate transport via proton symport (2 H) (periplasm) (FUMt2_2pp)
   fumarate(2-) [periplasm] + 2 hydron [periplasm] -> fumarate(2-) [cytosol] + 2 hydron [cytosol]
   Genes: ECHADIGB_01256

77. Fumarate transport via proton symport (3 H) (periplasm) (FUMt2_3pp)
   fumarate(2-) [periplasm] + 3 hydron [periplasm] -> fumarate(2-) [cytosol] + 3 hydron [cytosol]
   Genes: ECHADIGB_00555 or ECHADIGB_00571 or ECHADIGB_04850

78. cytosine transport in via proton symport (periplasm) (CSNt2pp)
   cytosine [periplasm] + hydron [periplasm] -> cytosine [cytosol] + hydron [cytosol]
   Genes: ECHADIGB_05128

79. Cyanate transport via proton symport (periplasm) (CYNTt2pp)
   cyanate [periplasm] + hydron [periplasm] -> cyanate [cytosol] + hydron [cytosol]
   Genes: ECHADIGB_05123

80. cytidine transport in via proton symport (periplasm) (CYTDt2pp)
   cytidine [periplasm] + hydron [periplasm] -> cytidine [cytosol] + hydron [cytosol]
   Genes: ECHADIGB_02431 or ECHADIGB_01835

81. deoxyadenosine transport in via proton symport (periplasm) (DADNt2pp)
   2'-deoxyadenosine [periplasm] + hydron [periplasm] -> 2'-deoxyadenosine [cytosol] + hydron [cytosol]
   Genes: ECHADIGB_02431 or ECHADIGB_01835

82. deoxycytidine transport in via proton symport (periplasm) (DCYTt2pp)
   2'-deoxycytidine [periplasm] + hydron [periplasm] -> 2'-deoxycytidine [cytosol] + hydron [cytosol]
   Genes: ECHADIGB_02431 or ECHADIGB_01835

83. Lysine/Cadaverine antiporter (periplasm) (CADVtpp)
   cadaverine(2+) [cytosol] + hydron [periplasm] + L-lysinium(1+) [periplasm] -> cadaverine(2+) [periplasm] + hydron [cytosol] + L-lysinium(1+) [cytosol]
   Genes: ECHADIGB_00561

84. L-lysine transport out via proton antiport (cytoplasm to periplasm) (LYSt3pp)
   hydron [periplasm] + L-lysinium(1+) [cytosol] -> hydron [cytosol] + L-lysinium(1+) [periplasm]
   Genes: ECHADIGB_01879 or ECHADIGB_04539

85. L-lysine transport via ABC system (periplasm) (LYSabcpp), EC 3.6.3.21
   ATP(4-) [cytosol] + water [cytosol] + L-lysinium(1+) [periplasm] -> ADP(3-) [cytosol] + hydron [cytosol] + L-lysinium(1+) [cytosol] + hydrogenphosphate [cytosol]
   Genes: ECHADIGB_02512 and ECHADIGB_02514 and ECHADIGB_02510 and ECHADIGB_02513

86. L-lysine transport in via proton symport (periplasm) (LYSt2pp)
   hydron [periplasm] + L-lysinium(1+) [periplasm] -> hydron [cytosol] + L-lysinium(1+) [cytosol]
   Genes: ECHADIGB_02663

87. enterochelin transport (secretion) (FEENTERtpp)
   enterobactin [cytosol] + hydron [periplasm] -> enterobactin [periplasm] + hydron [cytosol]
   Genes: ECHADIGB_04881

88. putrescine transport in via proton symport (PTRCt2pp)
   hydron [periplasm] + 1,4-butanediammonium [periplasm] -> hydron [cytosol] + 1,4-butanediammonium [cytosol]
   Genes: ECHADIGB_04785 or ECHADIGB_03553 or ECHADIGB_02889

89. putrescine/ornithine antiporter (periplasm) (PTRCORNt7pp)
   L-ornithinium(1+) [cytosol] + 1,4-butanediammonium [periplasm] <-> L-ornithinium(1+) [periplasm] + 1,4-butanediammonium [cytosol]
   Genes: ECHADIGB_04785

90. ornithine transport via ABC system (periplasm) (ORNabcpp), EC 3.6.3.21
   ATP(4-) [cytosol] + water [cytosol] + L-ornithinium(1+) [periplasm] -> ADP(3-) [cytosol] + hydron [cytosol] + L-ornithinium(1+) [cytosol] + hydrogenphosphate [cytosol]
   Genes: ECHADIGB_02513 and ECHADIGB_02512 and ECHADIGB_02514 and ECHADIGB_02510

91. arginine/ornithine antiporter (periplasm) (ARGORNt7pp)
   L-argininium(1+) [periplasm] + L-ornithinium(1+) [cytosol] <-> L-argininium(1+) [cytosol] + L-ornithinium(1+) [periplasm]
   Genes: ECHADIGB_03408

92. Arginine/agmatine antiport (periplasm) (ARGAGMt7pp)
   agmatinium(2+) [cytosol] + L-argininium(1+) [periplasm] <-> agmatinium(2+) [periplasm] + L-argininium(1+) [cytosol]
   Genes: ECHADIGB_00579

93. L-arginine transport out via proton antiport (cytoplasm to periplasm) (ARGt3pp)
   L-argininium(1+) [cytosol] + hydron [periplasm] -> L-argininium(1+) [periplasm] + hydron [cytosol]
   Genes: ECHADIGB_01879

94. L-arginine transport via ABC system (periplasm) (ARGabcpp), EC 3.6.3.21
   L-argininium(1+) [periplasm] + ATP(4-) [cytosol] + water [cytosol] -> ADP(3-) [cytosol] + L-argininium(1+) [cytosol] + hydron [cytosol] + hydrogenphosphate [cytosol]
   Genes: (ECHADIGB_02512 and ECHADIGB_02514 and ECHADIGB_02510 and ECHADIGB_02513) or (ECHADIGB_04551 and ECHADIGB_04556 and ECHADIGB_04552 and ECHADIGB_04553 and ECHADIGB_04554)

95. Lipoate transport via proton symport (periplasm) (LIPOt2pp)
   hydron [periplasm] + (R)-lipoic acid [periplasm] -> hydron [cytosol] + (R)-lipoic acid [cytosol]

96. shikimate transport in via proton symport (periplasm) (SKMt2pp)
   hydron [periplasm] + shikimate [periplasm] -> hydron [cytosol] + shikimate [cytosol]
   Genes: ECHADIGB_02933

97. melibiose transport in via symport (periplasm) (MELIBt2pp)
   hydron [periplasm] + melibiose [periplasm] -> hydron [cytosol] + melibiose [cytosol]
   Genes: ECHADIGB_00574 or ECHADIGB_05121

98. melibiose transport in via antiport (periplasm) (MELIBt3ipp)
   hydron [periplasm] + melibiose [cytosol] -> hydron [cytosol] + melibiose [periplasm]
   Genes: ECHADIGB_03752

99. L-rhamnose transport via proton symport (periplasm) (RMNtpp)
   hydron [periplasm] + L-rhamnopyranose [periplasm] -> hydron [cytosol] + L-rhamnopyranose [cytosol]
   Genes: ECHADIGB_00809

100. inosine transport in via proton symport (periplasm) (INSt2pp)
   hydron [periplasm] + inosine [periplasm] -> hydron [cytosol] + inosine [cytosol]
   Genes: ECHADIGB_01835 or ECHADIGB_02431

101. inosine transport out via proton antiport (perisplasm) (INSt3pp)
   hydron [periplasm] + inosine [cytosol] -> hydron [cytosol] + inosine [periplasm]
   Genes: ECHADIGB_01069

102. L-Lyxose transport via proton symport (periplasm) (LYXt2pp)
   hydron [periplasm] + L-lyxopyranose [periplasm] -> hydron [cytosol] + L-lyxopyranose [cytosol]
   Genes: ECHADIGB_00809

103. Lactose transport via proton aniport (periplasm) (LCTSt3ipp)
   hydron [periplasm] + lactose [cytosol] -> hydron [cytosol] + lactose [periplasm]
   Genes: ECHADIGB_03752 or ECHADIGB_02648

104. Lactose transport via proton symport (periplasm) (LCTStpp)
   hydron [periplasm] + lactose [periplasm] -> hydron [cytosol] + lactose [cytosol]
   Genes: ECHADIGB_05121

105. D-glucose transport in via proton symport (periplasm) (GLCt2pp)
   D-glucopyranose [periplasm] + hydron [periplasm] -> D-glucopyranose [cytosol] + hydron [cytosol]
   Genes: ECHADIGB_01856

106. xanthine transport in via proton symport (periplasm) (XANt2pp)
   hydron [periplasm] + 7H-xanthine [periplasm] -> hydron [cytosol] + 7H-xanthine [cytosol]
   Genes: ECHADIGB_01918 or ECHADIGB_01129 or ECHADIGB_01913

107. xanthine reversible transport (periplasm) (XANtpp)
   7H-xanthine [periplasm] <-> 7H-xanthine [cytosol]

108. guanine transport in via proton symport (periplasm) (GUAt2pp)
   guanine [periplasm] + hydron [periplasm] -> guanine [cytosol] + hydron [cytosol]
   Genes: ECHADIGB_01129

109. Guanine transport via diffusion (periplasm) (GUAtpp)
   guanine [periplasm] <-> guanine [cytosol]
   Genes: ECHADIGB_01916 or ECHADIGB_00633

110. formate transport via proton symport (uptake only, periplasm) (FORt2pp)
   formate [periplasm] + hydron [periplasm] -> formate [cytosol] + hydron [cytosol]
   Genes: ECHADIGB_04511 or ECHADIGB_02340

111. formate transport via diffusion (cytoplasm to periplasm) (FORtppi)
   formate [cytosol] -> formate [periplasm]
   Genes: ECHADIGB_04511 or ECHADIGB_02340

112. manganese (Mn+2) transport in via proton symport (periplasm) (MNt2pp)
   hydron [periplasm] + manganese(2+) [periplasm] -> hydron [cytosol] + manganese(2+) [cytosol]
   Genes: ECHADIGB_02432

113. L-homoserineserine efflux via proton symport (HOMt2pp)
   hydron [periplasm] + L-homoserine [cytosol] -> hydron [cytosol] + L-homoserine [periplasm]
   Genes: ECHADIGB_04611 or ECHADIGB_00898

114. uracil transport in via proton symport (periplasm) (URAt2pp)
   hydron [periplasm] + uracil [periplasm] -> hydron [cytosol] + uracil [cytosol]
   Genes: ECHADIGB_02335 or ECHADIGB_04250

115. uracil export via facillitated diffusion (periplasm) (URAtpp)
   uracil [cytosol] -> uracil [periplasm]

116. guanosine transport in via proton symport (periplasm) (GSNt2pp)
   guanosine [periplasm] + hydron [periplasm] -> guanosine [cytosol] + hydron [cytosol]
   Genes: ECHADIGB_01835

117. guanosine transport out via proton antiport (periplasm) (GSNt3pp)
   guanosine [cytosol] + hydron [periplasm] -> guanosine [periplasm] + hydron [cytosol]
   Genes: ECHADIGB_01069

118. Glycine betaine transport via proton symport (periplasm) (GLYBt2pp)
   glycine betaine [periplasm] + hydron [periplasm] -> glycine betaine [cytosol] + hydron [cytosol]
   Genes: ECHADIGB_03204 or ECHADIGB_00584

119. Glycine betaine transport via proton antiport (periplasm) (GLYBt3pp)
   glycine betaine [cytosol] + hydron [periplasm] -> glycine betaine [periplasm] + hydron [cytosol]
   Genes: ECHADIGB_03979

120. Glycine betaine transport via ABC system (periplasm) (GLYBabcpp)
   ATP(4-) [cytosol] + glycine betaine [periplasm] + water [cytosol] -> ADP(3-) [cytosol] + glycine betaine [cytosol] + hydron [cytosol] + hydrogenphosphate [cytosol]
   Genes: (ECHADIGB_02693 and ECHADIGB_02695 and ECHADIGB_02694 and ECHADIGB_02696) or (ECHADIGB_02149 and ECHADIGB_02147 and ECHADIGB_02148)

121. D-serine transport in via proton symport (periplasm) (DSERt2pp)
   hydron [periplasm] + D-serine [periplasm] -> hydron [cytosol] + D-serine [cytosol]
   Genes: ECHADIGB_00483

122. L-threonine efflux transport via proton antiport (periplasm) (THRt2pp)
   hydron [periplasm] + L-threonine zwitterion [cytosol] -> hydron [cytosol] + L-threonine zwitterion [periplasm]
   Genes: ECHADIGB_04611 or ECHADIGB_00899

123. L-threonine transport via ABC system (periplasm) (THRabcpp)
   ATP(4-) [cytosol] + water [cytosol] + L-threonine zwitterion [periplasm] -> ADP(3-) [cytosol] + hydron [cytosol] + hydrogenphosphate [cytosol] + L-threonine zwitterion [cytosol]
   Genes: ECHADIGB_01364 and ECHADIGB_01365 and ECHADIGB_01358 and ECHADIGB_01363 and ECHADIGB_01366

124. L-threonine  via sodium symport (periplasm) (THRt4pp)
   sodium(1+) [periplasm] + L-threonine zwitterion [periplasm] -> sodium(1+) [cytosol] + L-threonine zwitterion [cytosol]
   Genes: ECHADIGB_01712

125. L-threonine reversible transport via proton symport (periplasm) (THRt2rpp)
   hydron [periplasm] + L-threonine zwitterion [periplasm] -> hydron [cytosol] + L-threonine zwitterion [cytosol]
   Genes: ECHADIGB_01687

126. Orotate transport via proton symport (2 H) (periplasm) (OROTt2_2pp)
   2 hydron [periplasm] + orotate [periplasm] -> 2 hydron [cytosol] + orotate [cytosol]
   Genes: ECHADIGB_01256

127. D-Malate transport via proton symport (2 H) (periplasm) (MALDt2_2pp)
   2 hydron [periplasm] + (R)-malate(2-) [periplasm] -> 2 hydron [cytosol] + (R)-malate(2-) [cytosol]
   Genes: ECHADIGB_01256

128. choline transport via proton symport (periplasm) (CHLt2pp)
   choline [periplasm] + hydron [periplasm] -> choline [cytosol] + hydron [cytosol]
   Genes: ECHADIGB_05157 or ECHADIGB_03204

129. choline transport via proton antiport (periplasm) (CHLt3pp)
   choline [cytosol] + hydron [periplasm] -> choline [periplasm] + hydron [cytosol]
   Genes: ECHADIGB_03979

130. choline transport via ABC system (periplasm) (CHLabcpp)
   ATP(4-) [cytosol] + choline [periplasm] + water [cytosol] -> ADP(3-) [cytosol] + choline [cytosol] + hydron [cytosol] + hydrogenphosphate [cytosol]
   Genes: ECHADIGB_02695 and ECHADIGB_02696 and ECHADIGB_02693 and ECHADIGB_02694

131. Fructoselysine transport via proton symport (periplasm) (FRULYSt2pp)
   fructosyllysine(1+) [periplasm] + hydron [periplasm] -> fructosyllysine(1+) [cytosol] + hydron [cytosol]
   Genes: ECHADIGB_01447

132. psicoselysine transport via proton symport (periplasm) (PSCLYSt2pp)
   hydron [periplasm] + psicosyllysine(1+) [periplasm] -> hydron [cytosol] + psicosyllysine(1+) [cytosol]
   Genes: ECHADIGB_01447

133. L-phenylalanine transport out (periplasm) (PHEtipp)
   L-phenylalanine zwitterion [cytosol] -> L-phenylalanine zwitterion [periplasm]
   Genes: ECHADIGB_03694

134. L-tyrosine transport out (periplasm) (TYRtipp)
   L-tyrosine [cytosol] -> L-tyrosine [periplasm]
   Genes: ECHADIGB_03694

135. L-tryptophan transport out (periplasm) (TRPtipp)
   L-tryptophan zwitterion [cytosol] -> L-tryptophan zwitterion [periplasm]
   Genes: ECHADIGB_03694

136. taurine transport via ABC system (periplasm) (TAURabcpp), EC 3.6.3.36
   ATP(4-) [cytosol] + water [cytosol] + taurine [periplasm] -> ADP(3-) [cytosol] + hydron [cytosol] + hydrogenphosphate [cytosol] + taurine [cytosol]
   Genes: ECHADIGB_05097 and ECHADIGB_05095 and ECHADIGB_05096

137. NMN transport via NMN glycohydrolase (periplasm) (NMNt7pp), EC 3.2.2.14
   water [cytosol] + NMN(-) [periplasm] -> hydron [cytosol] + nicotinamide [cytosol] + D-ribofuranose 5-phosphate(2-) [cytosol]

138. thiamine transport via ABC system (periplasm) (THMabcpp)
   ATP(4-) [cytosol] + water [cytosol] + thiamine(1+) [periplasm] -> ADP(3-) [cytosol] + hydron [cytosol] + hydrogenphosphate [cytosol] + thiamine(1+) [cytosol]
   Genes: ECHADIGB_00239 and ECHADIGB_00237 and ECHADIGB_00238

139. trehalose transport via PEP:Pyr PTS (periplasm) (TREptspp), EC 2.7.1.69
   phosphonatoenolpyruvate [cytosol] + alpha,alpha-trehalose [periplasm] -> pyruvate [cytosol] + alpha,alpha-trehalose 6-phosphate(2-) [cytosol]
   Genes: ECHADIGB_02407 and ECHADIGB_00453 and ECHADIGB_02408 and ECHADIGB_02409

140. D-xylose transport via ABC system (periplasm) (XYLabcpp)
   ATP(4-) [cytosol] + water [cytosol] + D-xylopyranose [periplasm] -> ADP(3-) [cytosol] + hydron [cytosol] + hydrogenphosphate [cytosol] + D-xylopyranose [cytosol]
   Genes: ECHADIGB_01208 and ECHADIGB_01210 and ECHADIGB_01209

141. Cob(1)alamin transport via ABC system (periplasm) (CBL1abcpp), EC 3.6.3.33
   ATP(4-) [cytosol] + cob(I)alamin(1-) [periplasm] + water [cytosol] -> ADP(3-) [cytosol] + cob(I)alamin(1-) [cytosol] + hydron [cytosol] + hydrogenphosphate [cytosol]
   Genes: ECHADIGB_03298 and ECHADIGB_00150 and ECHADIGB_03296

142. N-Acetyl-D-glucosamine transport via PEP:Pyr PTS  (periplasm) (ACGAptspp)
   N-acetyl-D-glucosamine [periplasm] + phosphonatoenolpyruvate [cytosol] -> N-acetyl-D-glucosamine 6-phosphate(2-) [cytosol] + pyruvate [cytosol]
   Genes: (ECHADIGB_02408 and ECHADIGB_02407 and ECHADIGB_02409 and ECHADIGB_04040) or (ECHADIGB_02409 and ECHADIGB_02408 and ECHADIGB_04796)

143. N-acetyl-D-mannosamine transport via PTS  (periplasm) (ACMANAptspp)
   N-acetyl-D-mannosamine [periplasm] + phosphonatoenolpyruvate [cytosol] -> N-acetyl-D-mannopyranosamine 6-phosphate(2-) [cytosol] + pyruvate [cytosol]
   Genes: ECHADIGB_02409 and ECHADIGB_03186 and ECHADIGB_02408 and ECHADIGB_03187 and ECHADIGB_03185

144. M-diaminopimelic acid ABC transport (periplasm) (DAPabcpp)
   meso-2,6-diaminopimelic acid dizwitterion [periplasm] + ATP(4-) [cytosol] + water [cytosol] -> meso-2,6-diaminopimelic acid dizwitterion [cytosol] + ADP(3-) [cytosol] + hydron [cytosol] + hydrogenphosphate [cytosol]

145. Na+/Acetate symport (periplasm) (ACt4pp)
   acetate [periplasm] + sodium(1+) [periplasm] -> acetate [cytosol] + sodium(1+) [cytosol]
   Genes: ECHADIGB_00630

146. Dihydroxyacetone transport via facilitated diffusion (periplasm) (DHAtpp)
   dihydroxyacetone [periplasm] <-> dihydroxyacetone [cytosol]

147. L-aspartate transport via ABC system (periplasm) (ASPabcpp), EC 3.6.3.21
   L-aspartate(1-) [periplasm] + ATP(4-) [cytosol] + water [cytosol] -> ADP(3-) [cytosol] + L-aspartate(1-) [cytosol] + hydron [cytosol] + hydrogenphosphate [cytosol]
   Genes: ECHADIGB_04816 and ECHADIGB_04818 and ECHADIGB_04815 and ECHADIGB_04817

148. Hypoxanthine transport (periplasm) (HYXNtpp)
   hypoxanthine [periplasm] <-> hypoxanthine [cytosol]
   Genes: ECHADIGB_00633 or ECHADIGB_01916

149. Nicotinic acid uptake (periplasm) (NACtpp)
   nicotinate [periplasm] -> nicotinate [cytosol]

150. Carnitine/butyrobetaine antiporter (periplasm) (CRNt7pp)
   (R)-carnitine [periplasm] + 4-(trimethylammonio)butanoate [cytosol] -> (R)-carnitine [cytosol] + 4-(trimethylammonio)butanoate [periplasm]
   Genes: ECHADIGB_00266

151. D-fructose transport via PEP:Pyr PTS (periplasm) (FRUptspp)
   beta-D-fructofuranose [periplasm] + phosphonatoenolpyruvate [cytosol] -> beta-D-fructofuranose 1-phosphate(2-) [cytosol] + pyruvate [cytosol]
   Genes: ECHADIGB_02409 and ECHADIGB_02651 and ECHADIGB_02649 and ECHADIGB_02408

152. D-sorbitol transport via PEP:Pyr PTS (periplasm) (SBTptspp)
   phosphonatoenolpyruvate [cytosol] + D-glucitol [periplasm] -> pyruvate [cytosol] + D-glucitol 6-phosphate(2-) [cytosol]
   Genes: ECHADIGB_02408 and ECHADIGB_02122 and ECHADIGB_02123 and ECHADIGB_02125 and ECHADIGB_02409

153. butanesulfonate transport via ABC system (periplasm) (BUTSO3abcpp)
   ATP(4-) [cytosol] + butane-1-sulfonate [periplasm] + water [cytosol] -> ADP(3-) [cytosol] + butane-1-sulfonate [cytosol] + hydron [cytosol] + hydrogenphosphate [cytosol]
   Genes: (ECHADIGB_04480 and ECHADIGB_04481 and ECHADIGB_04478) or (ECHADIGB_05096 and ECHADIGB_05097 and ECHADIGB_05095)

154. ethanesulfonate transport via ABC system (periplasm) (ETHSO3abcpp)
   ATP(4-) [cytosol] + ethanesulfonate [periplasm] + water [cytosol] -> ADP(3-) [cytosol] + ethanesulfonate [cytosol] + hydron [cytosol] + hydrogenphosphate [cytosol]
   Genes: ECHADIGB_04480 and ECHADIGB_04481 and ECHADIGB_04478

155. sulfoacetate transport via ABC system (periplasm) (SULFACabcpp)
   ATP(4-) [cytosol] + water [cytosol] + sulfonatoacetate [periplasm] -> ADP(3-) [cytosol] + hydron [cytosol] + hydrogenphosphate [cytosol] + sulfonatoacetate [cytosol]
   Genes: ECHADIGB_04480 and ECHADIGB_04481 and ECHADIGB_04478

156. protoheme transport via ABC system (periplasm) (PHEMEabcpp), EC 3.6.3.41
   ATP(4-) [cytosol] + water [cytosol] + ferroheme b(2-) [cytosol] -> ADP(3-) [cytosol] + hydron [cytosol] + ferroheme b(2-) [periplasm] + hydrogenphosphate [cytosol]
   Genes: ECHADIGB_02621 and ECHADIGB_02620 and ECHADIGB_02622 and ECHADIGB_02619 and ECHADIGB_02618

157. L-methionine S-oxide transport via ABC system (periplasm) (METSOX1abcpp)
   ATP(4-) [cytosol] + water [cytosol] + L-methionine (S)-S-oxide [periplasm] -> ADP(3-) [cytosol] + hydron [cytosol] + L-methionine (S)-S-oxide [cytosol] + hydrogenphosphate [cytosol]

158. isethionate transport via ABC system (periplasm) (ISETACabcpp)
   ATP(4-) [cytosol] + water [cytosol] + isethionate [periplasm] -> ADP(3-) [cytosol] + hydron [cytosol] + isethionate [cytosol] + hydrogenphosphate [cytosol]
   Genes: (ECHADIGB_05097 and ECHADIGB_05096 and ECHADIGB_05095) or (ECHADIGB_04481 and ECHADIGB_04480 and ECHADIGB_04478)